Organism: Homo sapiens
Category: Metabolic

Description
A triglyceride (TG, triacylglycerol, TAG, or triacylglyceride) is an ester derived from glycerol and three fatty acids. Triglycerides are the main constituents of body fat in humans and other animals, as well as vegetable fat. They are also present in the blood to enable the bidirectional transference of adipose fat and blood glucose from the liver, and are a major component of human skin oils. (Wikipedia) De novo biosynthesis of triglycerides is also known as the phosphatidic acid pathway, and it is mainly associated with the liver and adipose tissue. All membrane-localized enzymes are coloured dark green in the image. First, dihydroxyacetone phosphate (or glycerone phosphate) from glycolysis is used by the cytosolic enzyme glycerol-3-phosphate dehydrogenase [NAD(+)] to synthesize sn-glycerol 3-phosphate. Second, the mitochondrial outer membrane enzyme glycerol-3-phosphate acyltransferase esterifies an acyl-group to the sn-1 position of sn-glycerol 3-phosphate to form 1-acyl-sn-glycerol 3-phosphate (lysophosphatidic acid or LPA). The next three steps are localized to the endoplasmic reticulum membrane. The enzyme 1-acyl-sn-glycerol-3-phosphate acyltransferase converts LPA into phosphatidic acid (1,2-diacyl-sn-glycerol 3-phosphate) by esterifying an acyl-group to the sn-2 position of the glycerol backbone. Next, magnesium-dependent phosphatidate phosphatase catalyzes the conversion of phosphatidic acid into diacylglycerol. Last, the enzyme diacylglycerol O-acyltransferase synthesizes triacylglycerol from diacylglycerol and a fatty acyl-CoA.

Reactions
1. NADH + Dihydroxyacetone phosphate + Hydrogen Ion => NAD + Glycerol 3-phosphate; catalysed by Glycerol-3-phosphate dehydrogenase [NAD(+)], cytoplasmic (GPD1)
2. Docosanoyl-CoA + Glycerol 3-phosphate => Coenzyme A + LPA(22:0/0:0); catalysed by Glycerol-3-phosphate acyltransferase 1, mitochondrial (GPAM)
3. Isodocosanoyl-CoA + LPA(22:0/0:0) => Coenzyme A + PA(22:0/i-22:0); catalysed by 1-acyl-sn-glycerol-3-phosphate acyltransferase alpha (AGPAT1)
4. Water + PA(22:0/i-22:0) => Phosphate + DG(22:0/i-22:0/0:0); catalysed by Phosphatidate phosphatase LPIN1 (LPIN1)
5. Stearoyl-CoA + DG(22:0/i-22:0/0:0) => Coenzyme A + TG(22:0/i-22:0/18:0); catalysed by Diacylglycerol O-acyltransferase 1 (DGAT1)

Linked pathways
Glycolysis via Dihydroxyacetone phosphate

Proteins
Glycerol-3-phosphate acyltransferase 1, mitochondrial (GPAM, Q9HCL2); Glycerol-3-phosphate dehydrogenase [NAD(+)], cytoplasmic (GPD1, P21695); 1-acyl-sn-glycerol-3-phosphate acyltransferase alpha (AGPAT1, Q99943); Diacylglycerol O-acyltransferase 1 (DGAT1, O75907); Phosphatidate phosphatase LPIN1 (LPIN1, Q14693)

Metabolites
Coenzyme A; DG(22:0/i-22:0/0:0); Dihydroxyacetone phosphate; Docosanoyl-CoA; Glycerol 3-phosphate; Hydrogen Ion; Isodocosanoyl-CoA; LPA(22:0/0:0); NAD; NADH; PA(22:0/i-22:0); Phosphate; Stearoyl-CoA; TG(22:0/i-22:0/18:0); Water

References
PMID 18238778, PMID 21873652, PMID 16214399, PMID 8944226, PMID 24549054, PMID 7772607, PMID 14702039, PMID 17974005

Pathway: De Novo Triacylglycerol Biosynthesis TG(22:0/i-22:0/18:0) (SMP0036776, PW037678)